P_copri_DSM18205 (cumbof/muODE): dimethyl sulfide biosynthesis from methionine
Organism: an organism or community that the file does not name
4 reactions and 6 genes.

reaction | equation | compartment | EC | gene rule | PMID
L-methionine methanethiol-lyase (deaminating;2-oxobutanoate-forming) | H2O + L-Methionine → NH3 + MTTL + 2-Oxobutyrate | cytosol | 4.4.1.11 | NZ_GG662007_1_473 or NZ_GG662007_1_475 or NZ_GG662014_1_820 | -
Selenomethionine methanethiol-lyase (deaminating) | H2O + Selenomethionine ⇌ NH3 + 2-Oxobutyrate + Methaneselenol | cytosol | 4.4.1.1 | NZ_GG662006_1_159 or NZ_GG662007_1_473 or NZ_GG662007_1_475 or NZ_GG662010_1_11 or NZ_GG662013_1_95 or NZ_GG662014_1_820 | -
L-methionine methanethiol-lyase | L-Methionine ⇌ MTTL + 2-Aminobut-2-enoate | cytosol | 4.4.1.11 | NZ_GG662007_1_473 or NZ_GG662007_1_475 or NZ_GG662014_1_820 | -
2-Aminobut-2-enoate aminohydrolase (spontaneous) | H2O + 2-Aminobut-2-enoate → NH3 + 2-Oxobutyrate | cytosol | 4.4.1.1 | NZ_GG662006_1_159 or NZ_GG662007_1_473 or NZ_GG662007_1_475 or NZ_GG662010_1_11 or NZ_GG662013_1_95 or NZ_GG662014_1_820 | -

Genes: NZ_GG662007_1_473, NZ_GG662007_1_475, NZ_GG662014_1_820, NZ_GG662006_1_159, NZ_GG662010_1_11, NZ_GG662013_1_95